One subsystem of Rhizobium_leguminosarum_bv._viciae_3841_SEED_model (yw595/SEED), a genome-scale metabolic model of Rhizobium johnstonii 3841: 5 reactions and 4 genes.

- NAD + Glycerate <=> NADH + H+ + Hydroxypyruvate in the cytosol. D-Glycerate:NADP+ 2-oxidoreductase (EC 1.1.1.26), encoded by peg.162.
- NADP + Glycerate <=> NADPH + H+ + Hydroxypyruvate in the cytosol. D-Glycerate:NADP+ 2-oxidoreductase (EC 1.1.1.79), encoded by peg.162.
- H2O + 2-Phosphoglycolate => Phosphate + H+ + Glycolate in the cytosol. 2-Phosphoglycolate phosphohydrolase (EC 3.1.3.18), encoded by (peg.1115) or (peg.2789) or (peg.950).
- NAD + Glycolate <=> NADH + Glyoxalate + H+ in the cytosol. Glycolate:NAD+ oxidoreductase (EC 1.1.1.26), encoded by peg.162.
- NADP + Glycolate <=> NADPH + Glyoxalate + H+ in the cytosol. Glycolate:NADP+ oxidoreductase (EC 1.1.1.79), encoded by peg.162.

Genes: peg.162, peg.1115, peg.2789, peg.950

Subsystem: Glycolate, glyoxylate interconversions